AGORA2 Actinobacillus pleuropneumoniae serovar 7 str AP76: Zeatin biosynthesis
Organism: Actinobacillus pleuropneumoniae serovar 7 str AP76
3 reactions and 3 genes.

1. 2-Isopentenyl-diphosphate:ATP delta2-isopentenyltransferase (2IPDPIPT)
   ATP + Dimethylallyl diphosphate + H+ <-> Isopentenyladenosine-5-triphosphate + Diphosphate  (cytosol)
   Genes: WP_005602761.1 or APP7_RS10270

2. O-Acetyl-L-serine acetate-lyase (adding N6-substituted adenine) (ASAL)
   O-Acetyl-L-serine + trans-Zeatin <-> Acetate + H+ + Lupinate  (cytosol)
   Genes: WP_005604019.1

3. 2-Isopentenyl-diphosphate:ADP delta2-isopentenyltransferase (IPDPIPT)
   ADP + Dimethylallyl diphosphate + H+ <-> Isopnetenyladenosine-5-diphosphate + Diphosphate  (cytosol)
   Genes: WP_005602761.1 or APP7_RS10270

Genes: WP_005602761.1, APP7_RS10270, WP_005604019.1